One subsystem of KBase model GCF_000347595.1, a genome-scale metabolic model of Bibersteinia trehalosi USDA-ARS-USMARC-192: 11 reactions and 6 genes.
The model file names no subsystems; reactions are grouped by the subsystem or pathway that their identifiers have in BiGG, VMH, KEGG or MetaCyc, so a group may be only a fragment of its pathway.

1. ATP:pantothenate 4'-phosphotransferase, EC 2.7.1.33
   ATP + PAN <=> ADP + H+ + 4-phosphopantothenate  (cytosol)
   Genes: WQG_RS01325

2. (R)-4'-Phosphopantothenate:L-cysteine ligase, EC 6.3.2.5
   CTP + L-Cysteine + 4-phosphopantothenate => PPi + CMP + 2 H+ + (R)-4'-Phosphopantothenoyl-L-cysteine  (cytosol)
   Genes: WQG_RS09940

3. N-[(R)-4'-Phosphopantothenoyl]-L-cysteine carboxy-lyase, EC 4.1.1.36
   H+ + (R)-4'-Phosphopantothenoyl-L-cysteine => CO2 + Phosphopantetheine  (cytosol)
   Genes: WQG_RS09940

4. ATP:pantetheine-4'-phosphate adenylyltransferase, EC 2.7.7.3
   ATP + Phosphopantetheine <=> PPi + Dephospho-CoA  (cytosol)
   Genes: WQG_RS07970

5. ATP:dephospho-CoA 3'-phosphotransferase, EC 2.7.1.24
   ATP + Dephospho-CoA => ADP + CoA + H+  (cytosol)
   Genes: WQG_RS04700

6. (R)-4'-Phosphopantothenate:L-cysteine ligase, EC 6.3.2.5, 6.3.2.51
   ATP + L-Cysteine + 4-phosphopantothenate => PPi + AMP + 2 H+ + (R)-4'-Phosphopantothenoyl-L-cysteine  (cytosol)
   Genes: WQG_RS09940

7. (R)-Pantoate:NADP+ 2-oxidoreductase, EC 1.1.1.169
   NADP + Pantoate <=> NADPH + H+ + 2-Dehydropantoate  (cytosol)
   Genes: WQG_RS10745

8. 2,3-Dihydroxy-3-methylbutanoate:NADP+ oxidoreductase (isomerizing), EC 1.1.1.86
   NADPH + H+ + ALCTT <=> NADP + 2,3-Dihydroxy-isovalerate  (cytosol)
   Genes: WQG_RS10745

9. 2,3-Dihydroxy-3-methylbutanoate hydro-lyase, EC 4.2.1.9
   2,3-Dihydroxy-isovalerate => H2O + 3-Methyl-2-oxobutanoate  (cytosol)
   Genes: WQG_RS02695

10. 5,10-Methylenetetrahydrofolate:3-methyl-2-oxobutanoate hydroxymethyltransferase, EC 2.1.2.11
   H2O + 3-Methyl-2-oxobutanoate + 5-10-Methylenetetrahydrofolate => Tetrahydrofolate + 2-Dehydropantoate  (cytosol)

11. CoA:apo-[acyl-carrier-protein] pantetheinephosphotransferase, EC 2.7.8.-, 2.7.8.7
   CoA + apo-ACP => Adenosine 3-5-bisphosphate + ACP  (cytosol)

Genes: WQG_RS09940, WQG_RS02695, WQG_RS04700, WQG_RS07970, WQG_RS01325, WQG_RS10745

Subsystem: Pantothenate and CoA biosynthesis